Model Exported from COBRA Toolbox (qLSLab/integrate): Purine and Pyrimidine Biosynthesis
Organism: Homo sapiens
17 reactions and 11 genes.
The model file names no subsystems; reactions are grouped by the subsystem or pathway that their identifiers have in BiGG, VMH, KEGG or MetaCyc, so a group may be only a fragment of its pathway.

1. PAICS2 (PRASCSi), EC 6.3.2.6
   aspartatec + ATPc + 5phosphoribosyl4carboxy5aminoimidazolec => ADPc + Hc + Pic + SAICARc  (cytoplasm)
   Genes: PAICS

2. PAICS3 (ADSL2r), EC 4.3.2.2
   SAICARc => fumaratec + AICARc  (cytoplasm)
   Genes: ADSL

3. ATIC1 (AICART), EC 2.1.2.3
   10formylTHFc + AICARc => THFc + FAICARc  (cytoplasm)
   Genes: ATIC

4. ATIC2 (IMPC), EC 2.1.2.3, 3.5.4.10
   FAICARc => H2Oc + IMPc  (cytoplasm)
   Genes: ATIC

5. PPAT (GLUPRT), EC 2.4.2.14
   glutaminec + H2Oc + PRPPc => glutamatec + Ppic + 5phosphoribosylaminec  (cytoplasm)
   Genes: PPAT

6. GART1 (PRAGSr), EC 6.3.4.13
   ATPc + glycinec + 5phosphoribosylaminec => ADPc + Hc + Pic + GARc  (cytoplasm)
   Genes: GART

7. GART2 (GARFT), EC 2.1.2.2
   GARc + 10formylTHFc => Hc + THFc + NformylGARc  (cytoplasm)
   Genes: GART

8. PFAS (PRFGS), EC 6.3.5.3
   glutaminec + ATPc + H2Oc + NformylGARc => glutamatec + ADPc + Hc + Pic + 5phosphoribosylformylglycinamidinec  (cytoplasm)
   Genes: PFAS

9. GART3 (PRAIS), EC 6.3.3.1
   ATPc + 5phosphoribosylformylglycinamidinec => ADPc + 2 Hc + Pic + AIRc  (cytoplasm)
   Genes: GART

10. CAD3 (DHORTS), EC 3.5.2.3
   Hc + NcarbamoylLaspartatec => H2Oc + Sdihydroorotatec  (cytoplasm)
   Genes: CAD

11. GMP synthase (GMPS2), EC 6.3.5.2
   glutaminec + ATPc + H2Oc + xanthosine5Pc => glutamatec + AMPc + Ppic + 2 Hc + GMPc  (cytoplasm)
   Genes: GMPS

12. UMPS2 (OMPDC), EC 4.1.1.23
   Hc + orotidine5phosphatec => CO2c + UMPc  (cytoplasm)
   Genes: UMPS

13. Adenylosuccinate synthase (ADSS), EC 6.3.4.4
   aspartatec + GTPc + IMPc => 2 Hc + Pic + GDPc + adenylosuccinatec  (cytoplasm)
   Genes: ADSS2 or ADSS1

14. ADSL (ADSL1r), EC 4.3.2.2
   adenylosuccinatec => fumaratec + AMPc  (cytoplasm)
   Genes: ADSL

15. GMP synthase (GMPS), EC 6.3.5.2
   ATPc + NH3c + xanthosine5Pc => AMPc + Ppic + 2 Hc + GMPc  (cytoplasm)
   Genes: GMPS

16. CAD2 (ASPCT), EC 2.1.3.2
   aspartatec + carbamoylphosphatec => Hc + Pic + NcarbamoylLaspartatec  (cytoplasm)
   Genes: CAD

17. UMPS1 (ORPT), EC 2.4.2.10
   orotatec + PRPPc => Ppic + orotidine5phosphatec  (cytoplasm)
   Genes: UMPS